Butirosin and neomycin biosynthesis in Caldilinea aerophila (strain DSM 14535 / JCM 11387 / NBRC 104270 / STL-6-O1)
Subsystem of Path2Models BMID000000141907, a genome-scale metabolic model of Caldilinea aerophila (strain DSM 14535 / JCM 11387 / NBRC 104270 / STL-6-O1). It holds 1 reaction and 5 genes.
The model assigns no subsystems; reactions are grouped by the KEGG pathway of their KEGG reaction, so a group may be only a fragment of its pathway. Arrows are two-way because the pipeline did not curate directions.

1. ATP:D-glucose 6-phosphotransferase, EC 2.7.1.1, 2.7.1.2
   H(+) + beta-D-glucose 6-phosphate(2-) + ADP <=> ATP + D-glucopyranose  (intracellular)
   Genes: CLDAP_03060 or CLDAP_04910 or CLDAP_21920 or CLDAP_29740 or CLDAP_35960